Serine Biosynthesis in Salmonella enterica subsp. enterica serovar Typhimurium str. LT2
Subsystem of Salmonella typhimurium LT2 SEED model (ModelSEED/ProjectNotebooks), a genome-scale metabolic model of Salmonella enterica subsp. enterica serovar Typhimurium str. LT2. It holds 3 reactions and 4 genes.

1. 3-Phospho-D-glycerate:NAD+ 2-oxidoreductase, EC 1.1.1.95
   NAD + 3-Phosphoglycerate ⇌ NADH + H+ + 3-Phosphonooxypyruvate  (cytosol)
   Genes: peg.2955

2. 3-Phosphoserine:2-oxoglutarate aminotransferase, EC 2.6.1.52
   2-Oxoglutarate + phosphoserine ⇌ L-Glutamate + 3-Phosphonooxypyruvate  (cytosol)
   Genes: peg.942

3. L-O-Phosphoserine phosphohydrolase, EC 3.1.3.3
   H2O + phosphoserine → Phosphate + L-Serine + H+  (cytosol)
   Genes: peg.2122 or peg.4403